Vitamin B6 metabolism in Methanosarcina mazei Tuc01
Subsystem of Path2Models BMID000000142547, a genome-scale metabolic model of Methanosarcina mazei Tuc01. It holds 3 reactions and 4 genes.
The model assigns no subsystems; reactions are grouped by the KEGG pathway of their KEGG reaction, so a group may be only a fragment of its pathway. Arrows are two-way because the pipeline did not curate directions.

1. O-Phospho-4-hydroxy-L-threonine phospho-lyase (adding water), EC 4.2.3.1
   H2O + 4-(phosphonooxy)-L-threonine <=> 4-hydroxy-L-threonine + phosphate  (intracellular)
   Genes: thrC
   KEGG R05086

2. O-Phospho-4-hydroxy-L-threonine:2-oxoglutarate aminotransferase, EC 2.6.1.52
   2-oxoglutarate + 4-(phosphonooxy)-L-threonine <=> (R)-3-hydroxy-2-oxo-4-(phosphonatoooxy)butanoate + L-glutamate  (intracellular)
   Genes: MMTUC01_RS13710
   KEGG R05085

3. Pyridoxal 5-phosphate synthase, EC 4.3.3.6
   H(+) + pyridoxal 5'-phosphate + 3 H2O + L-glutamate + phosphate <=> D-ribulose 5-phosphate(2-) + L-glutamine zwitterion + D-glyceraldehyde 3-phosphate  (intracellular)
   Genes: pdxT or MMTUC01_RS11535
   KEGG R07456